Peptide metabolism in Bacillus velezensis UCMB5036
Subsystem of AGORA2 Bacillus velezensis UCMB5036, a genome-scale metabolic model of Bacillus velezensis UCMB5036, version 2.01. It holds 18 reactions and 4 genes.

1. Hydrolysis of L-alanyl-L-aspartate, EC 3.4.11.23
   L-alanyl-L-aspartate + H2O <-> L-alanine + L-aspartate  (cytosol)
   Genes: (Bacillus_velezensis_UCMB5036__.RAST.CDS.731 or Bacillus_velezensis_UCMB5036__.RAST.CDS.142) or Bacillus_velezensis_UCMB5036__.RAST.CDS.2969 or Bacillus_velezensis_UCMB5036__.RAST.CDS.2324

2. Hydrolysis of L-alanyl-L-glutamine, EC 3.4.11.23
   L-alanyl-L-glutamine + H2O <-> L-alanine + L-glutamine  (cytosol)
   Genes: (Bacillus_velezensis_UCMB5036__.RAST.CDS.142 or Bacillus_velezensis_UCMB5036__.RAST.CDS.731) or Bacillus_velezensis_UCMB5036__.RAST.CDS.2969 or Bacillus_velezensis_UCMB5036__.RAST.CDS.2324

3. Hydrolysis of L-alanyl-L-glutamate, EC 3.4.11.23
   L-alanyl-L-glutamate + H2O <-> L-alanine + L-glutamate  (cytosol)
   Genes: (Bacillus_velezensis_UCMB5036__.RAST.CDS.142 or Bacillus_velezensis_UCMB5036__.RAST.CDS.731) or Bacillus_velezensis_UCMB5036__.RAST.CDS.2969 or Bacillus_velezensis_UCMB5036__.RAST.CDS.2324

4. Hydrolysis of L-alanylglycine, EC 3.4.11.23
   L-alanylglycine + H2O <-> L-alanine + Glycine  (cytosol)
   Genes: (Bacillus_velezensis_UCMB5036__.RAST.CDS.142 or Bacillus_velezensis_UCMB5036__.RAST.CDS.731) or Bacillus_velezensis_UCMB5036__.RAST.CDS.2969 or Bacillus_velezensis_UCMB5036__.RAST.CDS.2324

5. Hydrolysis of L-alanyl-L-histidine, EC 3.4.11.23
   L-alanyl-L-histidine + H2O <-> L-alanine + L-histidine  (cytosol)
   Genes: (Bacillus_velezensis_UCMB5036__.RAST.CDS.142 or Bacillus_velezensis_UCMB5036__.RAST.CDS.731) or Bacillus_velezensis_UCMB5036__.RAST.CDS.2969 or Bacillus_velezensis_UCMB5036__.RAST.CDS.2324

6. Hydrolysis of L-alanyl-L-leucine, EC 3.4.11.23
   L-alanyl-L-leucine + H2O <-> L-alanine + L-leucine  (cytosol)
   Genes: (Bacillus_velezensis_UCMB5036__.RAST.CDS.731 or Bacillus_velezensis_UCMB5036__.RAST.CDS.142) or Bacillus_velezensis_UCMB5036__.RAST.CDS.2969 or Bacillus_velezensis_UCMB5036__.RAST.CDS.2324

7. Hydrolysis of L-alanyl-L-threonine, EC 3.4.11.23
   L-alanyl-L-threonine + H2O <-> L-alanine + L-threonine  (cytosol)
   Genes: (Bacillus_velezensis_UCMB5036__.RAST.CDS.731 or Bacillus_velezensis_UCMB5036__.RAST.CDS.142) or Bacillus_velezensis_UCMB5036__.RAST.CDS.2969 or Bacillus_velezensis_UCMB5036__.RAST.CDS.2324

8. Hydrolysis of L-methionyl-L-alanine, EC 3.4.11.23
   H2O + L-methionyl-L-alanine <-> L-alanine + L-methionine  (cytosol)
   Genes: (Bacillus_velezensis_UCMB5036__.RAST.CDS.142 or Bacillus_velezensis_UCMB5036__.RAST.CDS.731) or Bacillus_velezensis_UCMB5036__.RAST.CDS.2969 or Bacillus_velezensis_UCMB5036__.RAST.CDS.2324

9. Hydrolysis of Glycyl-L-methionine, EC 3.4.11.23
   Glycyl-L-methionine + H2O <-> Glycine + L-methionine  (cytosol)
   Genes: (Bacillus_velezensis_UCMB5036__.RAST.CDS.731 or Bacillus_velezensis_UCMB5036__.RAST.CDS.142) or Bacillus_velezensis_UCMB5036__.RAST.CDS.2969 or Bacillus_velezensis_UCMB5036__.RAST.CDS.2324

10. Hydrolysis of Glycyl-L-asparagine, EC 3.4.11.23
   Glycyl-L-asparagine + H2O <-> L-asparagine + Glycine  (cytosol)
   Genes: (Bacillus_velezensis_UCMB5036__.RAST.CDS.142 or Bacillus_velezensis_UCMB5036__.RAST.CDS.731) or Bacillus_velezensis_UCMB5036__.RAST.CDS.2969 or Bacillus_velezensis_UCMB5036__.RAST.CDS.2324

11. Hydrolysis of Glycyl-L-aspartate, EC 3.4.11.23
   Glycyl-L-aspartate + H2O <-> L-aspartate + Glycine  (cytosol)
   Genes: (Bacillus_velezensis_UCMB5036__.RAST.CDS.142 or Bacillus_velezensis_UCMB5036__.RAST.CDS.731) or Bacillus_velezensis_UCMB5036__.RAST.CDS.2969 or Bacillus_velezensis_UCMB5036__.RAST.CDS.2324

12. Hydrolysis of Glycyl-L-glutamine, EC 3.4.11.23
   Glycyl-L-glutamine + H2O <-> L-glutamine + Glycine  (cytosol)
   Genes: (Bacillus_velezensis_UCMB5036__.RAST.CDS.731 or Bacillus_velezensis_UCMB5036__.RAST.CDS.142) or Bacillus_velezensis_UCMB5036__.RAST.CDS.2969 or Bacillus_velezensis_UCMB5036__.RAST.CDS.2324

13. Hydrolysis of Glycyl-L-glutamate, EC 3.4.11.23
   Glycyl-L-glutamate + H2O <-> L-glutamate + Glycine  (cytosol)
   Genes: (Bacillus_velezensis_UCMB5036__.RAST.CDS.142 or Bacillus_velezensis_UCMB5036__.RAST.CDS.731) or Bacillus_velezensis_UCMB5036__.RAST.CDS.2969 or Bacillus_velezensis_UCMB5036__.RAST.CDS.2324

14. Hydrolysis of Glycylleucine, EC 3.4.11.2
   Glycylleucine + H2O <-> Glycine + L-leucine  (cytosol)
   Genes: (Bacillus_velezensis_UCMB5036__.RAST.CDS.731 or Bacillus_velezensis_UCMB5036__.RAST.CDS.142) or Bacillus_velezensis_UCMB5036__.RAST.CDS.2969 or Bacillus_velezensis_UCMB5036__.RAST.CDS.2324

15. Hydrolysis of Glycylphenylalanine, EC 3.4.11.2
   Glycylphenylalanine + H2O <-> Glycine + L-phenylalanine  (cytosol)
   Genes: (Bacillus_velezensis_UCMB5036__.RAST.CDS.731 or Bacillus_velezensis_UCMB5036__.RAST.CDS.142) or Bacillus_velezensis_UCMB5036__.RAST.CDS.2969 or Bacillus_velezensis_UCMB5036__.RAST.CDS.2324

16. Hydrolysis of Prolylglycine, EC 3.4.13.18
   Glycylproline + H2O <-> Glycine + L-proline  (cytosol)
   Genes: (Bacillus_velezensis_UCMB5036__.RAST.CDS.142 or Bacillus_velezensis_UCMB5036__.RAST.CDS.731) or Bacillus_velezensis_UCMB5036__.RAST.CDS.2969 or Bacillus_velezensis_UCMB5036__.RAST.CDS.2324

17. Hydrolysis of Glycyl-L-tyrosine, EC 3.4.11.23
   Glycyl-L-tyrosine + H2O <-> Glycine + L-tyrosine  (cytosol)
   Genes: (Bacillus_velezensis_UCMB5036__.RAST.CDS.731 or Bacillus_velezensis_UCMB5036__.RAST.CDS.142) or Bacillus_velezensis_UCMB5036__.RAST.CDS.2969 or Bacillus_velezensis_UCMB5036__.RAST.CDS.2324

18. Gly-Cys aminopeptidase
   Gly-Cys + H2O -> L-cysteine + Glycine  (cytosol)
   Genes: (Bacillus_velezensis_UCMB5036__.RAST.CDS.142 or Bacillus_velezensis_UCMB5036__.RAST.CDS.731) or Bacillus_velezensis_UCMB5036__.RAST.CDS.2969 or Bacillus_velezensis_UCMB5036__.RAST.CDS.2324